ATP-driven transport in an organism or community that the file does not name
Subsystem of P3_A7 (Mvgnu/glyclact), a genome-scale metabolic model of an organism or community that the file does not name. It holds 11 reactions and 9 genes.
The model file names no subsystems; reactions are grouped by the subsystem or pathway that their identifiers have in BiGG, VMH, KEGG or MetaCyc, so a group may be only a fragment of its pathway.

1. L-arginine transport via ABC system, EC 3.6.3.21
   L-Arginine [extracellular space] + ATP [cytosol] + H2O [cytosol] → ADP [cytosol] + L-Arginine [cytosol] + H+ [cytosol] + Phosphate [cytosol]
   Genes: CINDAOLP_00141 or CINDAOLP_02462 or (CINDAOLP_00627 and CINDAOLP_01705 and CINDAOLP_01706)
   Rhea 29879, 29880; MetaNetX MNXR95952

2. L-asparagine transport via ABC system
   L-Asparagine [extracellular space] + ATP [cytosol] + H2O [cytosol] → ADP [cytosol] + L-Asparagine [cytosol] + H+ [cytosol] + Phosphate [cytosol]
   Genes: CINDAOLP_00141 or CINDAOLP_02462
   MetaNetX MNXR96065

3. Glycine transport via ABC system
   ATP [cytosol] + Glycine [extracellular space] + H2O [cytosol] → ADP [cytosol] + Glycine [cytosol] + H+ [cytosol] + Phosphate [cytosol]
   Genes: CINDAOLP_00141 or CINDAOLP_02462
   MetaNetX MNXR100367

4. L-lysine transport via ABC system, EC 3.6.3.21
   ATP [cytosol] + H2O [cytosol] + L-Lysine [extracellular space] → ADP [cytosol] + H+ [cytosol] + L-Lysine [cytosol] + Phosphate [cytosol]
   Genes: CINDAOLP_00141 or CINDAOLP_02462
   Rhea 29887, 29888; MetaNetX MNXR101265

5. NAabc
   ATP [cytosol] + H2O [cytosol] + Sodium [extracellular space] → ADP [cytosol] + H+ [cytosol] + Sodium [cytosol] + Phosphate [cytosol]
   Genes: CINDAOLP_00637 or CINDAOLP_00851

6. NO3abc
   ATP [cytosol] + H2O [cytosol] + Nitrate [extracellular space] → ADP [cytosol] + H+ [cytosol] + Nitrate [cytosol] + Phosphate [cytosol]
   Genes: CINDAOLP_00776

7. PHEabc
   ATP [cytosol] + H2O [cytosol] + L-Phenylalanine [extracellular space] → ADP [cytosol] + H+ [cytosol] + L-Phenylalanine [cytosol] + Phosphate [cytosol]
   Genes: CINDAOLP_00141 or CINDAOLP_02462

8. L-serine transport via ABC system
   ATP [cytosol] + H2O [cytosol] + L-Serine [extracellular space] → ADP [cytosol] + H+ [cytosol] + Phosphate [cytosol] + L-Serine [cytosol]
   Genes: CINDAOLP_00141 or CINDAOLP_02462
   MetaNetX MNXR104351

9. L-threonine transport via ABC system
   ATP [cytosol] + H2O [cytosol] + L-Threonine [extracellular space] → ADP [cytosol] + H+ [cytosol] + Phosphate [cytosol] + L-Threonine [cytosol]
   Genes: CINDAOLP_00141 or CINDAOLP_01572 or CINDAOLP_02462
   MetaNetX MNXR104849

10. TRPabc
   ATP [cytosol] + H2O [cytosol] + L-Tryptophan [extracellular space] → ADP [cytosol] + H+ [cytosol] + Phosphate [cytosol] + L-Tryptophan [cytosol]
   Genes: CINDAOLP_00141 or CINDAOLP_02462

11. TYRabc
   ATP [cytosol] + H2O [cytosol] + L-Tyrosine [extracellular space] → ADP [cytosol] + H+ [cytosol] + Phosphate [cytosol] + L-Tyrosine [cytosol]
   Genes: CINDAOLP_00141 or CINDAOLP_02462

Genes: CINDAOLP_00141, CINDAOLP_02462, CINDAOLP_00627, CINDAOLP_01705, CINDAOLP_01706, CINDAOLP_00637, CINDAOLP_00851, CINDAOLP_00776, CINDAOLP_01572